Model Exported from COBRA Toolbox (emilpaulitz/PCM): Water-water cycle (part 3 of 6)
Organism: an organism or community that the file does not name
219 reactions and 56 genes.

94. photosystem I, EC 1.97.1.12
   Oxidized ferredoxin + Photon + Reduced plastocyanin + 0.0101766 prot_G00091 + 0.00905254 prot_G00117 + 0.00908125 prot_G00119 + 0.00779213 prot_G00187 + 0.0144818 prot_G00348 + 0.0133628 prot_G00359 + 0.0110178 prot_G00487 + 0.0137037 prot_G01017 + 0.00888745 prot_G01075 + 0.0110085 prot_G01315 + 0.0496691 prot_G01561 + 0.0369064 prot_G01601 + 0.00296727 prot_P56768 + 0.00359532 prot_P56769 + 0.00648722 prot_P62090 -> Reduced ferredoxin + Oxidized plastocyanin  (chloroplast)
   Genes: ATN13_CG10110 and ATN13_CG10210 and AtCg00510 and AtCg00630 and AtCg01060 and ATN13_1G12110 and ATN13_1G17290 and ATN13_1G37210 and ATN13_1G38170 and ATN13_1G47870 and ATN13_1G50420 and ATN13_2G45890 and ATN13_4G19840 and ATN13_4G35940 and ATN13_5G62850

95. Mehler reaction, oxygen reduction from PSI, EC 1.97.1.12
   O2, oxygen + Reduced ferredoxin + 0.0101766 prot_G00091 + 0.00905254 prot_G00117 + 0.00908125 prot_G00119 + 0.00779213 prot_G00187 + 0.0144818 prot_G00348 + 0.0133628 prot_G00359 + 0.0110178 prot_G00487 + 0.0137037 prot_G01017 + 0.00888745 prot_G01075 + 0.0110085 prot_G01315 + 0.0500043 prot_G01579 + 0.0496691 prot_G01636 + 0.00296727 prot_P56768 + 0.00359532 prot_P56769 + 0.00648722 prot_P62090 -> Oxidized ferredoxin + Superoxide  (chloroplast)
   Genes: ATN13_CG10100 and ATN13_CG10220 and AtCg00510 and AtCg00630 and AtCg01060 and ATN13_1G12110 and ATN13_1G17290 and ATN13_1G37210 and ATN13_1G38170 and ATN13_1G47870 and ATN13_1G50420 and ATN13_2G45890 and ATN13_4G19840 and ATN13_4G35940 and ATN13_5G62850

96. photosystem I, EC 1.97.1.12
   Oxidized ferredoxin + Photon + Reduced plastocyanin + 0.0101766 prot_G00091 + 0.00905254 prot_G00117 + 0.00908125 prot_G00119 + 0.00779213 prot_G00187 + 0.0144818 prot_G00348 + 0.0133628 prot_G00359 + 0.0110178 prot_G00487 + 0.0137037 prot_G01017 + 0.00888745 prot_G01075 + 0.0110085 prot_G01315 + 0.0500043 prot_G01579 + 0.0496691 prot_G01636 + 0.00296727 prot_P56768 + 0.00359532 prot_P56769 + 0.00648722 prot_P62090 -> Reduced ferredoxin + Oxidized plastocyanin  (chloroplast)
   Genes: ATN13_CG10100 and ATN13_CG10220 and AtCg00510 and AtCg00630 and AtCg01060 and ATN13_1G12110 and ATN13_1G17290 and ATN13_1G37210 and ATN13_1G38170 and ATN13_1G47870 and ATN13_1G50420 and ATN13_2G45890 and ATN13_4G19840 and ATN13_4G35940 and ATN13_5G62850

97. Mehler reaction, oxygen reduction from PSI, EC 1.97.1.12
   O2, oxygen + Reduced ferredoxin + 0.0101766 prot_G00091 + 0.00905254 prot_G00117 + 0.00908125 prot_G00119 + 0.00779213 prot_G00187 + 0.0144818 prot_G00348 + 0.0133628 prot_G00359 + 0.0110178 prot_G00487 + 0.0137037 prot_G01017 + 0.00888745 prot_G01075 + 0.0110085 prot_G01315 + 0.0369064 prot_G01601 + 0.0496691 prot_G01636 + 0.00296727 prot_P56768 + 0.00359532 prot_P56769 + 0.00648722 prot_P62090 -> Oxidized ferredoxin + Superoxide  (chloroplast)
   Genes: ATN13_CG10100 and ATN13_CG10110 and AtCg00510 and AtCg00630 and AtCg01060 and ATN13_1G12110 and ATN13_1G17290 and ATN13_1G37210 and ATN13_1G38170 and ATN13_1G47870 and ATN13_1G50420 and ATN13_2G45890 and ATN13_4G19840 and ATN13_4G35940 and ATN13_5G62850

98. photosystem I, EC 1.97.1.12
   Oxidized ferredoxin + Photon + Reduced plastocyanin + 0.0101766 prot_G00091 + 0.00905254 prot_G00117 + 0.00908125 prot_G00119 + 0.00779213 prot_G00187 + 0.0144818 prot_G00348 + 0.0133628 prot_G00359 + 0.0110178 prot_G00487 + 0.0137037 prot_G01017 + 0.00888745 prot_G01075 + 0.0110085 prot_G01315 + 0.0369064 prot_G01601 + 0.0496691 prot_G01636 + 0.00296727 prot_P56768 + 0.00359532 prot_P56769 + 0.00648722 prot_P62090 -> Reduced ferredoxin + Oxidized plastocyanin  (chloroplast)
   Genes: ATN13_CG10100 and ATN13_CG10110 and AtCg00510 and AtCg00630 and AtCg01060 and ATN13_1G12110 and ATN13_1G17290 and ATN13_1G37210 and ATN13_1G38170 and ATN13_1G47870 and ATN13_1G50420 and ATN13_2G45890 and ATN13_4G19840 and ATN13_4G35940 and ATN13_5G62850

99. Mehler reaction, oxygen reduction from PSI, EC 1.97.1.12
   O2, oxygen + Reduced ferredoxin + 0.0101766 prot_G00091 + 0.00905254 prot_G00117 + 0.00779213 prot_G00187 + 0.0144818 prot_G00348 + 0.0133628 prot_G00359 + 0.0110178 prot_G00487 + 0.00900086 prot_G00507 + 0.00904034 prot_G00722 + 0.0137037 prot_G01017 + 0.0110085 prot_G01315 + 0.0496691 prot_G01590 + 0.0500043 prot_G01614 + 0.00296727 prot_P56768 + 0.00359532 prot_P56769 + 0.00648722 prot_P62090 -> Oxidized ferredoxin + Superoxide  (chloroplast)
   Genes: ATN13_CG10370 and ATN13_CG10380 and AtCg00510 and AtCg00630 and AtCg01060 and ATN13_1G12110 and ATN13_1G17290 and ATN13_1G37210 and ATN13_1G38170 and ATN13_1G50420 and ATN13_2G20140 and ATN13_2G45890 and ATN13_3G25340 and ATN13_4G19840 and ATN13_5G62850

100. photosystem I, EC 1.97.1.12
   Oxidized ferredoxin + Photon + Reduced plastocyanin + 0.0101766 prot_G00091 + 0.00905254 prot_G00117 + 0.00779213 prot_G00187 + 0.0144818 prot_G00348 + 0.0133628 prot_G00359 + 0.0110178 prot_G00487 + 0.00900086 prot_G00507 + 0.00904034 prot_G00722 + 0.0137037 prot_G01017 + 0.0110085 prot_G01315 + 0.0496691 prot_G01590 + 0.0500043 prot_G01614 + 0.00296727 prot_P56768 + 0.00359532 prot_P56769 + 0.00648722 prot_P62090 -> Reduced ferredoxin + Oxidized plastocyanin  (chloroplast)
   Genes: ATN13_CG10370 and ATN13_CG10380 and AtCg00510 and AtCg00630 and AtCg01060 and ATN13_1G12110 and ATN13_1G17290 and ATN13_1G37210 and ATN13_1G38170 and ATN13_1G50420 and ATN13_2G20140 and ATN13_2G45890 and ATN13_3G25340 and ATN13_4G19840 and ATN13_5G62850

101. Mehler reaction, oxygen reduction from PSI, EC 1.97.1.12
   O2, oxygen + Reduced ferredoxin + 0.0101766 prot_G00091 + 0.00905254 prot_G00117 + 0.00779213 prot_G00187 + 0.0144818 prot_G00348 + 0.0133628 prot_G00359 + 0.0110178 prot_G00487 + 0.00900086 prot_G00507 + 0.00904034 prot_G00722 + 0.0137037 prot_G01017 + 0.0110085 prot_G01315 + 0.0500043 prot_G01579 + 0.0496691 prot_G01590 + 0.00296727 prot_P56768 + 0.00359532 prot_P56769 + 0.00648722 prot_P62090 -> Oxidized ferredoxin + Superoxide  (chloroplast)
   Genes: ATN13_CG10220 and ATN13_CG10370 and AtCg00510 and AtCg00630 and AtCg01060 and ATN13_1G12110 and ATN13_1G17290 and ATN13_1G37210 and ATN13_1G38170 and ATN13_1G50420 and ATN13_2G20140 and ATN13_2G45890 and ATN13_3G25340 and ATN13_4G19840 and ATN13_5G62850

102. photosystem I, EC 1.97.1.12
   Oxidized ferredoxin + Photon + Reduced plastocyanin + 0.0101766 prot_G00091 + 0.00905254 prot_G00117 + 0.00779213 prot_G00187 + 0.0144818 prot_G00348 + 0.0133628 prot_G00359 + 0.0110178 prot_G00487 + 0.00900086 prot_G00507 + 0.00904034 prot_G00722 + 0.0137037 prot_G01017 + 0.0110085 prot_G01315 + 0.0500043 prot_G01579 + 0.0496691 prot_G01590 + 0.00296727 prot_P56768 + 0.00359532 prot_P56769 + 0.00648722 prot_P62090 -> Reduced ferredoxin + Oxidized plastocyanin  (chloroplast)
   Genes: ATN13_CG10220 and ATN13_CG10370 and AtCg00510 and AtCg00630 and AtCg01060 and ATN13_1G12110 and ATN13_1G17290 and ATN13_1G37210 and ATN13_1G38170 and ATN13_1G50420 and ATN13_2G20140 and ATN13_2G45890 and ATN13_3G25340 and ATN13_4G19840 and ATN13_5G62850

103. Mehler reaction, oxygen reduction from PSI, EC 1.97.1.12
   O2, oxygen + Reduced ferredoxin + 0.0101766 prot_G00091 + 0.00905254 prot_G00117 + 0.00779213 prot_G00187 + 0.0144818 prot_G00348 + 0.0133628 prot_G00359 + 0.0110178 prot_G00487 + 0.00900086 prot_G00507 + 0.00904034 prot_G00722 + 0.0137037 prot_G01017 + 0.0110085 prot_G01315 + 0.0496691 prot_G01561 + 0.0500043 prot_G01614 + 0.00296727 prot_P56768 + 0.00359532 prot_P56769 + 0.00648722 prot_P62090 -> Oxidized ferredoxin + Superoxide  (chloroplast)
   Genes: ATN13_CG10210 and ATN13_CG10380 and AtCg00510 and AtCg00630 and AtCg01060 and ATN13_1G12110 and ATN13_1G17290 and ATN13_1G37210 and ATN13_1G38170 and ATN13_1G50420 and ATN13_2G20140 and ATN13_2G45890 and ATN13_3G25340 and ATN13_4G19840 and ATN13_5G62850

104. photosystem I, EC 1.97.1.12
   Oxidized ferredoxin + Photon + Reduced plastocyanin + 0.0101766 prot_G00091 + 0.00905254 prot_G00117 + 0.00779213 prot_G00187 + 0.0144818 prot_G00348 + 0.0133628 prot_G00359 + 0.0110178 prot_G00487 + 0.00900086 prot_G00507 + 0.00904034 prot_G00722 + 0.0137037 prot_G01017 + 0.0110085 prot_G01315 + 0.0496691 prot_G01561 + 0.0500043 prot_G01614 + 0.00296727 prot_P56768 + 0.00359532 prot_P56769 + 0.00648722 prot_P62090 -> Reduced ferredoxin + Oxidized plastocyanin  (chloroplast)
   Genes: ATN13_CG10210 and ATN13_CG10380 and AtCg00510 and AtCg00630 and AtCg01060 and ATN13_1G12110 and ATN13_1G17290 and ATN13_1G37210 and ATN13_1G38170 and ATN13_1G50420 and ATN13_2G20140 and ATN13_2G45890 and ATN13_3G25340 and ATN13_4G19840 and ATN13_5G62850

105. Mehler reaction, oxygen reduction from PSI, EC 1.97.1.12
   O2, oxygen + Reduced ferredoxin + 0.0101766 prot_G00091 + 0.00905254 prot_G00117 + 0.00779213 prot_G00187 + 0.0144818 prot_G00348 + 0.0133628 prot_G00359 + 0.0110178 prot_G00487 + 0.00900086 prot_G00507 + 0.00904034 prot_G00722 + 0.0137037 prot_G01017 + 0.0110085 prot_G01315 + 0.0496691 prot_G01590 + 0.0369064 prot_G01601 + 0.00296727 prot_P56768 + 0.00359532 prot_P56769 + 0.00648722 prot_P62090 -> Oxidized ferredoxin + Superoxide  (chloroplast)
   Genes: ATN13_CG10110 and ATN13_CG10370 and AtCg00510 and AtCg00630 and AtCg01060 and ATN13_1G12110 and ATN13_1G17290 and ATN13_1G37210 and ATN13_1G38170 and ATN13_1G50420 and ATN13_2G20140 and ATN13_2G45890 and ATN13_3G25340 and ATN13_4G19840 and ATN13_5G62850

106. photosystem I, EC 1.97.1.12
   Oxidized ferredoxin + Photon + Reduced plastocyanin + 0.0101766 prot_G00091 + 0.00905254 prot_G00117 + 0.00779213 prot_G00187 + 0.0144818 prot_G00348 + 0.0133628 prot_G00359 + 0.0110178 prot_G00487 + 0.00900086 prot_G00507 + 0.00904034 prot_G00722 + 0.0137037 prot_G01017 + 0.0110085 prot_G01315 + 0.0496691 prot_G01590 + 0.0369064 prot_G01601 + 0.00296727 prot_P56768 + 0.00359532 prot_P56769 + 0.00648722 prot_P62090 -> Reduced ferredoxin + Oxidized plastocyanin  (chloroplast)
   Genes: ATN13_CG10110 and ATN13_CG10370 and AtCg00510 and AtCg00630 and AtCg01060 and ATN13_1G12110 and ATN13_1G17290 and ATN13_1G37210 and ATN13_1G38170 and ATN13_1G50420 and ATN13_2G20140 and ATN13_2G45890 and ATN13_3G25340 and ATN13_4G19840 and ATN13_5G62850

107. Mehler reaction, oxygen reduction from PSI, EC 1.97.1.12
   O2, oxygen + Reduced ferredoxin + 0.0101766 prot_G00091 + 0.00905254 prot_G00117 + 0.00779213 prot_G00187 + 0.0144818 prot_G00348 + 0.0133628 prot_G00359 + 0.0110178 prot_G00487 + 0.00900086 prot_G00507 + 0.00904034 prot_G00722 + 0.0137037 prot_G01017 + 0.0110085 prot_G01315 + 0.0500043 prot_G01614 + 0.0496691 prot_G01636 + 0.00296727 prot_P56768 + 0.00359532 prot_P56769 + 0.00648722 prot_P62090 -> Oxidized ferredoxin + Superoxide  (chloroplast)
   Genes: ATN13_CG10100 and ATN13_CG10380 and AtCg00510 and AtCg00630 and AtCg01060 and ATN13_1G12110 and ATN13_1G17290 and ATN13_1G37210 and ATN13_1G38170 and ATN13_1G50420 and ATN13_2G20140 and ATN13_2G45890 and ATN13_3G25340 and ATN13_4G19840 and ATN13_5G62850

108. photosystem I, EC 1.97.1.12
   Oxidized ferredoxin + Photon + Reduced plastocyanin + 0.0101766 prot_G00091 + 0.00905254 prot_G00117 + 0.00779213 prot_G00187 + 0.0144818 prot_G00348 + 0.0133628 prot_G00359 + 0.0110178 prot_G00487 + 0.00900086 prot_G00507 + 0.00904034 prot_G00722 + 0.0137037 prot_G01017 + 0.0110085 prot_G01315 + 0.0500043 prot_G01614 + 0.0496691 prot_G01636 + 0.00296727 prot_P56768 + 0.00359532 prot_P56769 + 0.00648722 prot_P62090 -> Reduced ferredoxin + Oxidized plastocyanin  (chloroplast)
   Genes: ATN13_CG10100 and ATN13_CG10380 and AtCg00510 and AtCg00630 and AtCg01060 and ATN13_1G12110 and ATN13_1G17290 and ATN13_1G37210 and ATN13_1G38170 and ATN13_1G50420 and ATN13_2G20140 and ATN13_2G45890 and ATN13_3G25340 and ATN13_4G19840 and ATN13_5G62850

109. Mehler reaction, oxygen reduction from PSI, EC 1.97.1.12
   O2, oxygen + Reduced ferredoxin + 0.0101766 prot_G00091 + 0.00905254 prot_G00117 + 0.00779213 prot_G00187 + 0.0144818 prot_G00348 + 0.0133628 prot_G00359 + 0.0110178 prot_G00487 + 0.00900086 prot_G00507 + 0.00904034 prot_G00722 + 0.0137037 prot_G01017 + 0.0110085 prot_G01315 + 0.0496691 prot_G01561 + 0.0500043 prot_G01579 + 0.00296727 prot_P56768 + 0.00359532 prot_P56769 + 0.00648722 prot_P62090 -> Oxidized ferredoxin + Superoxide  (chloroplast)
   Genes: ATN13_CG10210 and ATN13_CG10220 and AtCg00510 and AtCg00630 and AtCg01060 and ATN13_1G12110 and ATN13_1G17290 and ATN13_1G37210 and ATN13_1G38170 and ATN13_1G50420 and ATN13_2G20140 and ATN13_2G45890 and ATN13_3G25340 and ATN13_4G19840 and ATN13_5G62850

110. photosystem I, EC 1.97.1.12
   Oxidized ferredoxin + Photon + Reduced plastocyanin + 0.0101766 prot_G00091 + 0.00905254 prot_G00117 + 0.00779213 prot_G00187 + 0.0144818 prot_G00348 + 0.0133628 prot_G00359 + 0.0110178 prot_G00487 + 0.00900086 prot_G00507 + 0.00904034 prot_G00722 + 0.0137037 prot_G01017 + 0.0110085 prot_G01315 + 0.0496691 prot_G01561 + 0.0500043 prot_G01579 + 0.00296727 prot_P56768 + 0.00359532 prot_P56769 + 0.00648722 prot_P62090 -> Reduced ferredoxin + Oxidized plastocyanin  (chloroplast)
   Genes: ATN13_CG10210 and ATN13_CG10220 and AtCg00510 and AtCg00630 and AtCg01060 and ATN13_1G12110 and ATN13_1G17290 and ATN13_1G37210 and ATN13_1G38170 and ATN13_1G50420 and ATN13_2G20140 and ATN13_2G45890 and ATN13_3G25340 and ATN13_4G19840 and ATN13_5G62850

111. Mehler reaction, oxygen reduction from PSI, EC 1.97.1.12
   O2, oxygen + Reduced ferredoxin + 0.0101766 prot_G00091 + 0.00905254 prot_G00117 + 0.00779213 prot_G00187 + 0.0144818 prot_G00348 + 0.0110178 prot_G00487 + 0.00904034 prot_G00722 + 0.01352 prot_G01011 + 0.0137037 prot_G01017 + 0.00888745 prot_G01075 + 0.0110085 prot_G01315 + 0.0496691 prot_G01561 + 0.0369064 prot_G01601 + 0.00296727 prot_P56768 + 0.00359532 prot_P56769 + 0.00648722 prot_P62090 -> Oxidized ferredoxin + Superoxide  (chloroplast)
   Genes: ATN13_CG10110 and ATN13_CG10210 and AtCg00510 and AtCg00630 and AtCg01060 and ATN13_1G17290 and ATN13_1G37210 and ATN13_1G38170 and ATN13_1G50420 and ATN13_2G45890 and ATN13_3G25340 and ATN13_4G12960 and ATN13_4G19840 and ATN13_4G35940 and ATN13_5G62850

112. photosystem I, EC 1.97.1.12
   Oxidized ferredoxin + Photon + Reduced plastocyanin + 0.0101766 prot_G00091 + 0.00905254 prot_G00117 + 0.00779213 prot_G00187 + 0.0144818 prot_G00348 + 0.0110178 prot_G00487 + 0.00904034 prot_G00722 + 0.01352 prot_G01011 + 0.0137037 prot_G01017 + 0.00888745 prot_G01075 + 0.0110085 prot_G01315 + 0.0496691 prot_G01561 + 0.0369064 prot_G01601 + 0.00296727 prot_P56768 + 0.00359532 prot_P56769 + 0.00648722 prot_P62090 -> Reduced ferredoxin + Oxidized plastocyanin  (chloroplast)
   Genes: ATN13_CG10110 and ATN13_CG10210 and AtCg00510 and AtCg00630 and AtCg01060 and ATN13_1G17290 and ATN13_1G37210 and ATN13_1G38170 and ATN13_1G50420 and ATN13_2G45890 and ATN13_3G25340 and ATN13_4G12960 and ATN13_4G19840 and ATN13_4G35940 and ATN13_5G62850

113. Mehler reaction, oxygen reduction from PSI, EC 1.97.1.12
   O2, oxygen + Reduced ferredoxin + 0.0101766 prot_G00091 + 0.00905254 prot_G00117 + 0.00779213 prot_G00187 + 0.0144818 prot_G00348 + 0.0133628 prot_G00359 + 0.0110178 prot_G00487 + 0.00900086 prot_G00507 + 0.00904034 prot_G00722 + 0.0137037 prot_G01017 + 0.0110085 prot_G01315 + 0.0496691 prot_G01561 + 0.0369064 prot_G01601 + 0.00296727 prot_P56768 + 0.00359532 prot_P56769 + 0.00648722 prot_P62090 -> Oxidized ferredoxin + Superoxide  (chloroplast)
   Genes: ATN13_CG10110 and ATN13_CG10210 and AtCg00510 and AtCg00630 and AtCg01060 and ATN13_1G12110 and ATN13_1G17290 and ATN13_1G37210 and ATN13_1G38170 and ATN13_1G50420 and ATN13_2G20140 and ATN13_2G45890 and ATN13_3G25340 and ATN13_4G19840 and ATN13_5G62850

114. photosystem I, EC 1.97.1.12
   Oxidized ferredoxin + Photon + Reduced plastocyanin + 0.0101766 prot_G00091 + 0.00905254 prot_G00117 + 0.00779213 prot_G00187 + 0.0144818 prot_G00348 + 0.0133628 prot_G00359 + 0.0110178 prot_G00487 + 0.00900086 prot_G00507 + 0.00904034 prot_G00722 + 0.0137037 prot_G01017 + 0.0110085 prot_G01315 + 0.0496691 prot_G01561 + 0.0369064 prot_G01601 + 0.00296727 prot_P56768 + 0.00359532 prot_P56769 + 0.00648722 prot_P62090 -> Reduced ferredoxin + Oxidized plastocyanin  (chloroplast)
   Genes: ATN13_CG10110 and ATN13_CG10210 and AtCg00510 and AtCg00630 and AtCg01060 and ATN13_1G12110 and ATN13_1G17290 and ATN13_1G37210 and ATN13_1G38170 and ATN13_1G50420 and ATN13_2G20140 and ATN13_2G45890 and ATN13_3G25340 and ATN13_4G19840 and ATN13_5G62850

115. Mehler reaction, oxygen reduction from PSI, EC 1.97.1.12
   O2, oxygen + Reduced ferredoxin + 0.0101766 prot_G00091 + 0.00905254 prot_G00117 + 0.00779213 prot_G00187 + 0.0144818 prot_G00348 + 0.0133628 prot_G00359 + 0.0110178 prot_G00487 + 0.00900086 prot_G00507 + 0.00904034 prot_G00722 + 0.0137037 prot_G01017 + 0.0110085 prot_G01315 + 0.0500043 prot_G01579 + 0.0496691 prot_G01636 + 0.00296727 prot_P56768 + 0.00359532 prot_P56769 + 0.00648722 prot_P62090 -> Oxidized ferredoxin + Superoxide  (chloroplast)
   Genes: ATN13_CG10100 and ATN13_CG10220 and AtCg00510 and AtCg00630 and AtCg01060 and ATN13_1G12110 and ATN13_1G17290 and ATN13_1G37210 and ATN13_1G38170 and ATN13_1G50420 and ATN13_2G20140 and ATN13_2G45890 and ATN13_3G25340 and ATN13_4G19840 and ATN13_5G62850

116. photosystem I, EC 1.97.1.12
   Oxidized ferredoxin + Photon + Reduced plastocyanin + 0.0101766 prot_G00091 + 0.00905254 prot_G00117 + 0.00779213 prot_G00187 + 0.0144818 prot_G00348 + 0.0133628 prot_G00359 + 0.0110178 prot_G00487 + 0.00900086 prot_G00507 + 0.00904034 prot_G00722 + 0.0137037 prot_G01017 + 0.0110085 prot_G01315 + 0.0500043 prot_G01579 + 0.0496691 prot_G01636 + 0.00296727 prot_P56768 + 0.00359532 prot_P56769 + 0.00648722 prot_P62090 -> Reduced ferredoxin + Oxidized plastocyanin  (chloroplast)
   Genes: ATN13_CG10100 and ATN13_CG10220 and AtCg00510 and AtCg00630 and AtCg01060 and ATN13_1G12110 and ATN13_1G17290 and ATN13_1G37210 and ATN13_1G38170 and ATN13_1G50420 and ATN13_2G20140 and ATN13_2G45890 and ATN13_3G25340 and ATN13_4G19840 and ATN13_5G62850

117. Mehler reaction, oxygen reduction from PSI, EC 1.97.1.12
   O2, oxygen + Reduced ferredoxin + 0.0101766 prot_G00091 + 0.00905254 prot_G00117 + 0.00779213 prot_G00187 + 0.0144818 prot_G00348 + 0.0133628 prot_G00359 + 0.0110178 prot_G00487 + 0.00900086 prot_G00507 + 0.00904034 prot_G00722 + 0.0137037 prot_G01017 + 0.0110085 prot_G01315 + 0.0369064 prot_G01601 + 0.0496691 prot_G01636 + 0.00296727 prot_P56768 + 0.00359532 prot_P56769 + 0.00648722 prot_P62090 -> Oxidized ferredoxin + Superoxide  (chloroplast)
   Genes: ATN13_CG10100 and ATN13_CG10110 and AtCg00510 and AtCg00630 and AtCg01060 and ATN13_1G12110 and ATN13_1G17290 and ATN13_1G37210 and ATN13_1G38170 and ATN13_1G50420 and ATN13_2G20140 and ATN13_2G45890 and ATN13_3G25340 and ATN13_4G19840 and ATN13_5G62850

118. photosystem I, EC 1.97.1.12
   Oxidized ferredoxin + Photon + Reduced plastocyanin + 0.0101766 prot_G00091 + 0.00905254 prot_G00117 + 0.00779213 prot_G00187 + 0.0144818 prot_G00348 + 0.0133628 prot_G00359 + 0.0110178 prot_G00487 + 0.00900086 prot_G00507 + 0.00904034 prot_G00722 + 0.0137037 prot_G01017 + 0.0110085 prot_G01315 + 0.0369064 prot_G01601 + 0.0496691 prot_G01636 + 0.00296727 prot_P56768 + 0.00359532 prot_P56769 + 0.00648722 prot_P62090 -> Reduced ferredoxin + Oxidized plastocyanin  (chloroplast)
   Genes: ATN13_CG10100 and ATN13_CG10110 and AtCg00510 and AtCg00630 and AtCg01060 and ATN13_1G12110 and ATN13_1G17290 and ATN13_1G37210 and ATN13_1G38170 and ATN13_1G50420 and ATN13_2G20140 and ATN13_2G45890 and ATN13_3G25340 and ATN13_4G19840 and ATN13_5G62850

119. Mehler reaction, oxygen reduction from PSI, EC 1.97.1.12
   O2, oxygen + Reduced ferredoxin + 0.0101766 prot_G00091 + 0.00905254 prot_G00117 + 0.00908125 prot_G00119 + 0.00779213 prot_G00187 + 0.0144818 prot_G00348 + 0.0133628 prot_G00359 + 0.0110178 prot_G00487 + 0.00900086 prot_G00507 + 0.0137037 prot_G01017 + 0.0110085 prot_G01315 + 0.0496691 prot_G01590 + 0.0500043 prot_G01614 + 0.00296727 prot_P56768 + 0.00359532 prot_P56769 + 0.00648722 prot_P62090 -> Oxidized ferredoxin + Superoxide  (chloroplast)
   Genes: ATN13_CG10370 and ATN13_CG10380 and AtCg00510 and AtCg00630 and AtCg01060 and ATN13_1G12110 and ATN13_1G17290 and ATN13_1G37210 and ATN13_1G38170 and ATN13_1G47870 and ATN13_1G50420 and ATN13_2G20140 and ATN13_2G45890 and ATN13_4G19840 and ATN13_5G62850

120. photosystem I, EC 1.97.1.12
   Oxidized ferredoxin + Photon + Reduced plastocyanin + 0.0101766 prot_G00091 + 0.00905254 prot_G00117 + 0.00908125 prot_G00119 + 0.00779213 prot_G00187 + 0.0144818 prot_G00348 + 0.0133628 prot_G00359 + 0.0110178 prot_G00487 + 0.00900086 prot_G00507 + 0.0137037 prot_G01017 + 0.0110085 prot_G01315 + 0.0496691 prot_G01590 + 0.0500043 prot_G01614 + 0.00296727 prot_P56768 + 0.00359532 prot_P56769 + 0.00648722 prot_P62090 -> Reduced ferredoxin + Oxidized plastocyanin  (chloroplast)
   Genes: ATN13_CG10370 and ATN13_CG10380 and AtCg00510 and AtCg00630 and AtCg01060 and ATN13_1G12110 and ATN13_1G17290 and ATN13_1G37210 and ATN13_1G38170 and ATN13_1G47870 and ATN13_1G50420 and ATN13_2G20140 and ATN13_2G45890 and ATN13_4G19840 and ATN13_5G62850

121. Mehler reaction, oxygen reduction from PSI, EC 1.97.1.12
   O2, oxygen + Reduced ferredoxin + 0.0101766 prot_G00091 + 0.00905254 prot_G00117 + 0.00908125 prot_G00119 + 0.00779213 prot_G00187 + 0.0144818 prot_G00348 + 0.0133628 prot_G00359 + 0.0110178 prot_G00487 + 0.00900086 prot_G00507 + 0.0137037 prot_G01017 + 0.0110085 prot_G01315 + 0.0500043 prot_G01579 + 0.0496691 prot_G01590 + 0.00296727 prot_P56768 + 0.00359532 prot_P56769 + 0.00648722 prot_P62090 -> Oxidized ferredoxin + Superoxide  (chloroplast)
   Genes: ATN13_CG10220 and ATN13_CG10370 and AtCg00510 and AtCg00630 and AtCg01060 and ATN13_1G12110 and ATN13_1G17290 and ATN13_1G37210 and ATN13_1G38170 and ATN13_1G47870 and ATN13_1G50420 and ATN13_2G20140 and ATN13_2G45890 and ATN13_4G19840 and ATN13_5G62850

122. photosystem I, EC 1.97.1.12
   Oxidized ferredoxin + Photon + Reduced plastocyanin + 0.0101766 prot_G00091 + 0.00905254 prot_G00117 + 0.00908125 prot_G00119 + 0.00779213 prot_G00187 + 0.0144818 prot_G00348 + 0.0133628 prot_G00359 + 0.0110178 prot_G00487 + 0.00900086 prot_G00507 + 0.0137037 prot_G01017 + 0.0110085 prot_G01315 + 0.0500043 prot_G01579 + 0.0496691 prot_G01590 + 0.00296727 prot_P56768 + 0.00359532 prot_P56769 + 0.00648722 prot_P62090 -> Reduced ferredoxin + Oxidized plastocyanin  (chloroplast)
   Genes: ATN13_CG10220 and ATN13_CG10370 and AtCg00510 and AtCg00630 and AtCg01060 and ATN13_1G12110 and ATN13_1G17290 and ATN13_1G37210 and ATN13_1G38170 and ATN13_1G47870 and ATN13_1G50420 and ATN13_2G20140 and ATN13_2G45890 and ATN13_4G19840 and ATN13_5G62850

123. Mehler reaction, oxygen reduction from PSI, EC 1.97.1.12
   O2, oxygen + Reduced ferredoxin + 0.0101766 prot_G00091 + 0.00905254 prot_G00117 + 0.00908125 prot_G00119 + 0.00779213 prot_G00187 + 0.0144818 prot_G00348 + 0.0133628 prot_G00359 + 0.0110178 prot_G00487 + 0.00900086 prot_G00507 + 0.0137037 prot_G01017 + 0.0110085 prot_G01315 + 0.0496691 prot_G01561 + 0.0500043 prot_G01614 + 0.00296727 prot_P56768 + 0.00359532 prot_P56769 + 0.00648722 prot_P62090 -> Oxidized ferredoxin + Superoxide  (chloroplast)
   Genes: ATN13_CG10210 and ATN13_CG10380 and AtCg00510 and AtCg00630 and AtCg01060 and ATN13_1G12110 and ATN13_1G17290 and ATN13_1G37210 and ATN13_1G38170 and ATN13_1G47870 and ATN13_1G50420 and ATN13_2G20140 and ATN13_2G45890 and ATN13_4G19840 and ATN13_5G62850

124. photosystem I, EC 1.97.1.12
   Oxidized ferredoxin + Photon + Reduced plastocyanin + 0.0101766 prot_G00091 + 0.00905254 prot_G00117 + 0.00908125 prot_G00119 + 0.00779213 prot_G00187 + 0.0144818 prot_G00348 + 0.0133628 prot_G00359 + 0.0110178 prot_G00487 + 0.00900086 prot_G00507 + 0.0137037 prot_G01017 + 0.0110085 prot_G01315 + 0.0496691 prot_G01561 + 0.0500043 prot_G01614 + 0.00296727 prot_P56768 + 0.00359532 prot_P56769 + 0.00648722 prot_P62090 -> Reduced ferredoxin + Oxidized plastocyanin  (chloroplast)
   Genes: ATN13_CG10210 and ATN13_CG10380 and AtCg00510 and AtCg00630 and AtCg01060 and ATN13_1G12110 and ATN13_1G17290 and ATN13_1G37210 and ATN13_1G38170 and ATN13_1G47870 and ATN13_1G50420 and ATN13_2G20140 and ATN13_2G45890 and ATN13_4G19840 and ATN13_5G62850

125. Mehler reaction, oxygen reduction from PSI, EC 1.97.1.12
   O2, oxygen + Reduced ferredoxin + 0.0101766 prot_G00091 + 0.00905254 prot_G00117 + 0.00908125 prot_G00119 + 0.00779213 prot_G00187 + 0.0144818 prot_G00348 + 0.0133628 prot_G00359 + 0.0110178 prot_G00487 + 0.00900086 prot_G00507 + 0.0137037 prot_G01017 + 0.0110085 prot_G01315 + 0.0496691 prot_G01590 + 0.0369064 prot_G01601 + 0.00296727 prot_P56768 + 0.00359532 prot_P56769 + 0.00648722 prot_P62090 -> Oxidized ferredoxin + Superoxide  (chloroplast)
   Genes: ATN13_CG10110 and ATN13_CG10370 and AtCg00510 and AtCg00630 and AtCg01060 and ATN13_1G12110 and ATN13_1G17290 and ATN13_1G37210 and ATN13_1G38170 and ATN13_1G47870 and ATN13_1G50420 and ATN13_2G20140 and ATN13_2G45890 and ATN13_4G19840 and ATN13_5G62850

126. photosystem I, EC 1.97.1.12
   Oxidized ferredoxin + Photon + Reduced plastocyanin + 0.0101766 prot_G00091 + 0.00905254 prot_G00117 + 0.00908125 prot_G00119 + 0.00779213 prot_G00187 + 0.0144818 prot_G00348 + 0.0133628 prot_G00359 + 0.0110178 prot_G00487 + 0.00900086 prot_G00507 + 0.0137037 prot_G01017 + 0.0110085 prot_G01315 + 0.0496691 prot_G01590 + 0.0369064 prot_G01601 + 0.00296727 prot_P56768 + 0.00359532 prot_P56769 + 0.00648722 prot_P62090 -> Reduced ferredoxin + Oxidized plastocyanin  (chloroplast)
   Genes: ATN13_CG10110 and ATN13_CG10370 and AtCg00510 and AtCg00630 and AtCg01060 and ATN13_1G12110 and ATN13_1G17290 and ATN13_1G37210 and ATN13_1G38170 and ATN13_1G47870 and ATN13_1G50420 and ATN13_2G20140 and ATN13_2G45890 and ATN13_4G19840 and ATN13_5G62850

127. Mehler reaction, oxygen reduction from PSI, EC 1.97.1.12
   O2, oxygen + Reduced ferredoxin + 0.0101766 prot_G00091 + 0.00905254 prot_G00117 + 0.00908125 prot_G00119 + 0.00779213 prot_G00187 + 0.0144818 prot_G00348 + 0.0133628 prot_G00359 + 0.0110178 prot_G00487 + 0.00900086 prot_G00507 + 0.0137037 prot_G01017 + 0.0110085 prot_G01315 + 0.0500043 prot_G01614 + 0.0496691 prot_G01636 + 0.00296727 prot_P56768 + 0.00359532 prot_P56769 + 0.00648722 prot_P62090 -> Oxidized ferredoxin + Superoxide  (chloroplast)
   Genes: ATN13_CG10100 and ATN13_CG10380 and AtCg00510 and AtCg00630 and AtCg01060 and ATN13_1G12110 and ATN13_1G17290 and ATN13_1G37210 and ATN13_1G38170 and ATN13_1G47870 and ATN13_1G50420 and ATN13_2G20140 and ATN13_2G45890 and ATN13_4G19840 and ATN13_5G62850

128. photosystem I, EC 1.97.1.12
   Oxidized ferredoxin + Photon + Reduced plastocyanin + 0.0101766 prot_G00091 + 0.00905254 prot_G00117 + 0.00908125 prot_G00119 + 0.00779213 prot_G00187 + 0.0144818 prot_G00348 + 0.0133628 prot_G00359 + 0.0110178 prot_G00487 + 0.00900086 prot_G00507 + 0.0137037 prot_G01017 + 0.0110085 prot_G01315 + 0.0500043 prot_G01614 + 0.0496691 prot_G01636 + 0.00296727 prot_P56768 + 0.00359532 prot_P56769 + 0.00648722 prot_P62090 -> Reduced ferredoxin + Oxidized plastocyanin  (chloroplast)
   Genes: ATN13_CG10100 and ATN13_CG10380 and AtCg00510 and AtCg00630 and AtCg01060 and ATN13_1G12110 and ATN13_1G17290 and ATN13_1G37210 and ATN13_1G38170 and ATN13_1G47870 and ATN13_1G50420 and ATN13_2G20140 and ATN13_2G45890 and ATN13_4G19840 and ATN13_5G62850

129. Mehler reaction, oxygen reduction from PSI, EC 1.97.1.12
   O2, oxygen + Reduced ferredoxin + 0.0101766 prot_G00091 + 0.00905254 prot_G00117 + 0.00908125 prot_G00119 + 0.00779213 prot_G00187 + 0.0144818 prot_G00348 + 0.0133628 prot_G00359 + 0.0110178 prot_G00487 + 0.00900086 prot_G00507 + 0.0137037 prot_G01017 + 0.0110085 prot_G01315 + 0.0496691 prot_G01561 + 0.0500043 prot_G01579 + 0.00296727 prot_P56768 + 0.00359532 prot_P56769 + 0.00648722 prot_P62090 -> Oxidized ferredoxin + Superoxide  (chloroplast)
   Genes: ATN13_CG10210 and ATN13_CG10220 and AtCg00510 and AtCg00630 and AtCg01060 and ATN13_1G12110 and ATN13_1G17290 and ATN13_1G37210 and ATN13_1G38170 and ATN13_1G47870 and ATN13_1G50420 and ATN13_2G20140 and ATN13_2G45890 and ATN13_4G19840 and ATN13_5G62850

130. photosystem I, EC 1.97.1.12
   Oxidized ferredoxin + Photon + Reduced plastocyanin + 0.0101766 prot_G00091 + 0.00905254 prot_G00117 + 0.00908125 prot_G00119 + 0.00779213 prot_G00187 + 0.0144818 prot_G00348 + 0.0133628 prot_G00359 + 0.0110178 prot_G00487 + 0.00900086 prot_G00507 + 0.0137037 prot_G01017 + 0.0110085 prot_G01315 + 0.0496691 prot_G01561 + 0.0500043 prot_G01579 + 0.00296727 prot_P56768 + 0.00359532 prot_P56769 + 0.00648722 prot_P62090 -> Reduced ferredoxin + Oxidized plastocyanin  (chloroplast)
   Genes: ATN13_CG10210 and ATN13_CG10220 and AtCg00510 and AtCg00630 and AtCg01060 and ATN13_1G12110 and ATN13_1G17290 and ATN13_1G37210 and ATN13_1G38170 and ATN13_1G47870 and ATN13_1G50420 and ATN13_2G20140 and ATN13_2G45890 and ATN13_4G19840 and ATN13_5G62850

131. Mehler reaction, oxygen reduction from PSI, EC 1.97.1.12
   O2, oxygen + Reduced ferredoxin + 0.0101766 prot_G00091 + 0.00905254 prot_G00117 + 0.00908125 prot_G00119 + 0.00779213 prot_G00187 + 0.0144818 prot_G00348 + 0.0133628 prot_G00359 + 0.0110178 prot_G00487 + 0.00900086 prot_G00507 + 0.0137037 prot_G01017 + 0.0110085 prot_G01315 + 0.0496691 prot_G01561 + 0.0369064 prot_G01601 + 0.00296727 prot_P56768 + 0.00359532 prot_P56769 + 0.00648722 prot_P62090 -> Oxidized ferredoxin + Superoxide  (chloroplast)
   Genes: ATN13_CG10110 and ATN13_CG10210 and AtCg00510 and AtCg00630 and AtCg01060 and ATN13_1G12110 and ATN13_1G17290 and ATN13_1G37210 and ATN13_1G38170 and ATN13_1G47870 and ATN13_1G50420 and ATN13_2G20140 and ATN13_2G45890 and ATN13_4G19840 and ATN13_5G62850

132. photosystem I, EC 1.97.1.12
   Oxidized ferredoxin + Photon + Reduced plastocyanin + 0.0101766 prot_G00091 + 0.00905254 prot_G00117 + 0.00908125 prot_G00119 + 0.00779213 prot_G00187 + 0.0144818 prot_G00348 + 0.0133628 prot_G00359 + 0.0110178 prot_G00487 + 0.00900086 prot_G00507 + 0.0137037 prot_G01017 + 0.0110085 prot_G01315 + 0.0496691 prot_G01561 + 0.0369064 prot_G01601 + 0.00296727 prot_P56768 + 0.00359532 prot_P56769 + 0.00648722 prot_P62090 -> Reduced ferredoxin + Oxidized plastocyanin  (chloroplast)
   Genes: ATN13_CG10110 and ATN13_CG10210 and AtCg00510 and AtCg00630 and AtCg01060 and ATN13_1G12110 and ATN13_1G17290 and ATN13_1G37210 and ATN13_1G38170 and ATN13_1G47870 and ATN13_1G50420 and ATN13_2G20140 and ATN13_2G45890 and ATN13_4G19840 and ATN13_5G62850

133. Mehler reaction, oxygen reduction from PSI, EC 1.97.1.12
   O2, oxygen + Reduced ferredoxin + 0.0101766 prot_G00091 + 0.00905254 prot_G00117 + 0.00779213 prot_G00187 + 0.0144818 prot_G00348 + 0.0110178 prot_G00487 + 0.00904034 prot_G00722 + 0.01352 prot_G01011 + 0.0137037 prot_G01017 + 0.00888745 prot_G01075 + 0.0110085 prot_G01315 + 0.0500043 prot_G01579 + 0.0496691 prot_G01636 + 0.00296727 prot_P56768 + 0.00359532 prot_P56769 + 0.00648722 prot_P62090 -> Oxidized ferredoxin + Superoxide  (chloroplast)
   Genes: ATN13_CG10100 and ATN13_CG10220 and AtCg00510 and AtCg00630 and AtCg01060 and ATN13_1G17290 and ATN13_1G37210 and ATN13_1G38170 and ATN13_1G50420 and ATN13_2G45890 and ATN13_3G25340 and ATN13_4G12960 and ATN13_4G19840 and ATN13_4G35940 and ATN13_5G62850

134. photosystem I, EC 1.97.1.12
   Oxidized ferredoxin + Photon + Reduced plastocyanin + 0.0101766 prot_G00091 + 0.00905254 prot_G00117 + 0.00779213 prot_G00187 + 0.0144818 prot_G00348 + 0.0110178 prot_G00487 + 0.00904034 prot_G00722 + 0.01352 prot_G01011 + 0.0137037 prot_G01017 + 0.00888745 prot_G01075 + 0.0110085 prot_G01315 + 0.0500043 prot_G01579 + 0.0496691 prot_G01636 + 0.00296727 prot_P56768 + 0.00359532 prot_P56769 + 0.00648722 prot_P62090 -> Reduced ferredoxin + Oxidized plastocyanin  (chloroplast)
   Genes: ATN13_CG10100 and ATN13_CG10220 and AtCg00510 and AtCg00630 and AtCg01060 and ATN13_1G17290 and ATN13_1G37210 and ATN13_1G38170 and ATN13_1G50420 and ATN13_2G45890 and ATN13_3G25340 and ATN13_4G12960 and ATN13_4G19840 and ATN13_4G35940 and ATN13_5G62850

135. Mehler reaction, oxygen reduction from PSI, EC 1.97.1.12
   O2, oxygen + Reduced ferredoxin + 0.0101766 prot_G00091 + 0.00905254 prot_G00117 + 0.00908125 prot_G00119 + 0.00779213 prot_G00187 + 0.0144818 prot_G00348 + 0.0133628 prot_G00359 + 0.0110178 prot_G00487 + 0.00900086 prot_G00507 + 0.0137037 prot_G01017 + 0.0110085 prot_G01315 + 0.0500043 prot_G01579 + 0.0496691 prot_G01636 + 0.00296727 prot_P56768 + 0.00359532 prot_P56769 + 0.00648722 prot_P62090 -> Oxidized ferredoxin + Superoxide  (chloroplast)
   Genes: ATN13_CG10100 and ATN13_CG10220 and AtCg00510 and AtCg00630 and AtCg01060 and ATN13_1G12110 and ATN13_1G17290 and ATN13_1G37210 and ATN13_1G38170 and ATN13_1G47870 and ATN13_1G50420 and ATN13_2G20140 and ATN13_2G45890 and ATN13_4G19840 and ATN13_5G62850

136. photosystem I, EC 1.97.1.12
   Oxidized ferredoxin + Photon + Reduced plastocyanin + 0.0101766 prot_G00091 + 0.00905254 prot_G00117 + 0.00908125 prot_G00119 + 0.00779213 prot_G00187 + 0.0144818 prot_G00348 + 0.0133628 prot_G00359 + 0.0110178 prot_G00487 + 0.00900086 prot_G00507 + 0.0137037 prot_G01017 + 0.0110085 prot_G01315 + 0.0500043 prot_G01579 + 0.0496691 prot_G01636 + 0.00296727 prot_P56768 + 0.00359532 prot_P56769 + 0.00648722 prot_P62090 -> Reduced ferredoxin + Oxidized plastocyanin  (chloroplast)
   Genes: ATN13_CG10100 and ATN13_CG10220 and AtCg00510 and AtCg00630 and AtCg01060 and ATN13_1G12110 and ATN13_1G17290 and ATN13_1G37210 and ATN13_1G38170 and ATN13_1G47870 and ATN13_1G50420 and ATN13_2G20140 and ATN13_2G45890 and ATN13_4G19840 and ATN13_5G62850

137. Mehler reaction, oxygen reduction from PSI, EC 1.97.1.12
   O2, oxygen + Reduced ferredoxin + 0.0101766 prot_G00091 + 0.00905254 prot_G00117 + 0.00908125 prot_G00119 + 0.00779213 prot_G00187 + 0.0144818 prot_G00348 + 0.0133628 prot_G00359 + 0.0110178 prot_G00487 + 0.00900086 prot_G00507 + 0.0137037 prot_G01017 + 0.0110085 prot_G01315 + 0.0369064 prot_G01601 + 0.0496691 prot_G01636 + 0.00296727 prot_P56768 + 0.00359532 prot_P56769 + 0.00648722 prot_P62090 -> Oxidized ferredoxin + Superoxide  (chloroplast)
   Genes: ATN13_CG10100 and ATN13_CG10110 and AtCg00510 and AtCg00630 and AtCg01060 and ATN13_1G12110 and ATN13_1G17290 and ATN13_1G37210 and ATN13_1G38170 and ATN13_1G47870 and ATN13_1G50420 and ATN13_2G20140 and ATN13_2G45890 and ATN13_4G19840 and ATN13_5G62850

138. photosystem I, EC 1.97.1.12
   Oxidized ferredoxin + Photon + Reduced plastocyanin + 0.0101766 prot_G00091 + 0.00905254 prot_G00117 + 0.00908125 prot_G00119 + 0.00779213 prot_G00187 + 0.0144818 prot_G00348 + 0.0133628 prot_G00359 + 0.0110178 prot_G00487 + 0.00900086 prot_G00507 + 0.0137037 prot_G01017 + 0.0110085 prot_G01315 + 0.0369064 prot_G01601 + 0.0496691 prot_G01636 + 0.00296727 prot_P56768 + 0.00359532 prot_P56769 + 0.00648722 prot_P62090 -> Reduced ferredoxin + Oxidized plastocyanin  (chloroplast)
   Genes: ATN13_CG10100 and ATN13_CG10110 and AtCg00510 and AtCg00630 and AtCg01060 and ATN13_1G12110 and ATN13_1G17290 and ATN13_1G37210 and ATN13_1G38170 and ATN13_1G47870 and ATN13_1G50420 and ATN13_2G20140 and ATN13_2G45890 and ATN13_4G19840 and ATN13_5G62850

139. Mehler reaction, oxygen reduction from PSI, EC 1.97.1.12
   O2, oxygen + Reduced ferredoxin + 0.0101766 prot_G00091 + 0.00905254 prot_G00117 + 0.00779213 prot_G00187 + 0.0144818 prot_G00348 + 0.0110178 prot_G00487 + 0.00904034 prot_G00722 + 0.01352 prot_G01011 + 0.0137037 prot_G01017 + 0.00888745 prot_G01075 + 0.0110085 prot_G01315 + 0.0496691 prot_G01590 + 0.0500043 prot_G01614 + 0.00296727 prot_P56768 + 0.00359532 prot_P56769 + 0.00648722 prot_P62090 -> Oxidized ferredoxin + Superoxide  (chloroplast)
   Genes: ATN13_CG10370 and ATN13_CG10380 and AtCg00510 and AtCg00630 and AtCg01060 and ATN13_1G17290 and ATN13_1G37210 and ATN13_1G38170 and ATN13_1G50420 and ATN13_2G45890 and ATN13_3G25340 and ATN13_4G12960 and ATN13_4G19840 and ATN13_4G35940 and ATN13_5G62850